Pathway: Tryptophan metabolism - Pandoraea sp. XY-2
KEGG pathway pand00380
Organism: Pandoraea sp. XY-2 (Prokaryotes > Bacteria > Betaproteobacteria > Pandoraea)
The steps and any description are KEGG's general ones. This genome's genes are matched to them by orthology.
Class: Metabolism > Amino acid metabolism

Tryptophan metabolism, tryptophan => kynurenine => 2-aminomuconate (module M00038, partly present)
(1) L-Tryptophan => L-Formylkynurenine. L-Tryptophan + Oxygen <=> L-Formylkynurenine (R00678, EC 1.13.11.11). Catalysed by tryptophan 2,3-dioxygenase: kynA (DRB87_16395).
(2) L-Formylkynurenine => L-Kynurenine. L-Formylkynurenine + H2O <=> Formate + L-Kynurenine (R01959, EC 3.5.1.9). Catalysed by arylformamidase: kynB (DRB87_16385).
(3) L-Kynurenine => 3-Hydroxy-L-kynurenine. Reaction R01960. No gene is listed for this step.
(4) 3-Hydroxy-L-kynurenine => 3-Hydroxyanthranilate. 3-Hydroxy-L-kynurenine + H2O <=> 3-Hydroxyanthranilate + L-Alanine (R02668, EC 3.7.1.3). Catalysed by kynureninase: kynU (DRB87_16390).
(5) 3-Hydroxyanthranilate => 2-Amino-3-carboxymuconate semialdehyde. 3-Hydroxyanthranilate + Oxygen <=> 2-Amino-3-carboxymuconate semialdehyde (R02665, EC 1.13.11.6). Catalysed by 3-hydroxyanthranilate 3,4-dioxygenase: DRB87_15750.
(6) 2-Amino-3-carboxymuconate semialdehyde => 2-Aminomuconate semialdehyde. 2-Amino-3-carboxymuconate semialdehyde <=> 2-Aminomuconate semialdehyde + CO2 (R04323, EC 4.1.1.45). Catalysed by aminocarboxymuconate-semialdehyde decarboxylase: DRB87_02960.
(7) 2-Aminomuconate semialdehyde => 2-Aminomuconate. 2-Aminomuconate semialdehyde + NAD+ + H2O <=> 2-Aminomuconate + H+ + NADH (R03889, EC 1.2.1.32). Catalysed by aminomuconate-semialdehyde/2-hydroxymuconate-6-semialdehyde dehydrogenase: DRB87_15740.

Further reactions
- 3-Hydroxyanthranilate => Cinnavalininate. 2 3-Hydroxyanthranilate + 4 Oxygen <=> Cinnavalininate + 2 Superoxide + 2 Hydrogen peroxide + 2 H+ (R02670, EC 1.11.1.21). Catalysed by catalase-peroxidase: katG (DRB87_18440).
- Indole-3-acetaldehyde => Indole-3-acetate. Indole-3-acetaldehyde + NAD+ + H2O <=> Indole-3-acetate + NADH + H+ (R02678, EC 1.2.1.3). Catalysed by aldehyde dehydrogenase (NAD+): DRB87_06025, DRB87_06495, DRB87_10475, DRB87_11540, DRB87_15820.
- (Indol-3-yl)acetamide => Indole-3-acetate. (Indol-3-yl)acetamide + H2O <=> Indole-3-acetate + Ammonia (R03096, EC 3.5.1.4). Catalysed by amidase: DRB87_00735, DRB87_16195.
- L-Formylkynurenine => Formylanthranilate. L-Formylkynurenine + H2O <=> Formylanthranilate + L-Alanine (R03936, EC 3.7.1.3). Catalysed by kynureninase: kynU.
- Formylanthranilate => Anthranilate. Formylanthranilate + H2O <=> Formate + Anthranilate (R00988, EC 3.5.1.9). Catalysed by arylformamidase: kynB.
- L-Kynurenine => Anthranilate. L-Kynurenine + H2O <=> Anthranilate + L-Alanine (R00987, EC 3.7.1.3). Catalysed by kynureninase: kynU.
- 2-Oxoadipate => Glutaryl-CoA. 2-Oxoadipate + CoA + NAD+ <=> Glutaryl-CoA + CO2 + NADH + H+ (R01933, EC 1.2.1.-). Catalysed by dihydrolipoyl dehydrogenase: lpdA (DRB87_09180), lpdA (DRB87_13280); 2-oxoglutarate dehydrogenase E2 component (dihydrolipoamide succinyltransferase): DRB87_13285.
- Glutaryl-CoA => Crotonoyl-CoA. Glutaryl-CoA + Electron-transferring flavoprotein <=> Crotonoyl-CoA + Reduced electron-transferring flavoprotein + CO2 (R02488, EC 1.3.8.6). Catalysed by glutaryl-CoA dehydrogenase: DRB87_16405.
- Crotonoyl-CoA => (S)-3-Hydroxybutanoyl-CoA. (S)-3-Hydroxybutanoyl-CoA <=> Crotonoyl-CoA + H2O (R03026, EC 4.2.1.17). Catalysed by enoyl-CoA hydratase: DRB87_20230.
- Acetoacetyl-CoA => Acetyl-CoA. 2 Acetyl-CoA <=> CoA + Acetoacetyl-CoA (R00238, EC 2.3.1.9). Catalysed by acetyl-CoA C-acetyltransferase: DRB87_02100, DRB87_07725, DRB87_11605, DRB87_13080, DRB87_13105, DRB87_14110, DRB87_17265.
- 2-Aminomuconate => gamma-Oxalocrotonate. 2-Aminomuconate + H2O <=> gamma-Oxalocrotonate + Ammonia (R03887, EC 3.5.99.5). Catalysed by 2-aminomuconate deaminase: DRB87_15745.
- 5-Hydroxy-N-formylkynurenine => 5-Hydroxykynurenine. 5-Hydroxy-N-formylkynurenine + H2O <=> 5-Hydroxykynurenine + Formate (R04911, EC 3.5.1.9). Catalysed by arylformamidase: kynB.
- 5-Hydroxyindoleacetaldehyde => 5-Hydroxyindoleacetate. 5-Hydroxyindoleacetaldehyde + NAD+ + H2O <=> 5-Hydroxyindoleacetate + H+ + NADH (R04903, EC 1.2.1.3). Catalysed by aldehyde dehydrogenase (NAD+): DRB87_06025, DRB87_06495, DRB87_10475, DRB87_11540, DRB87_15820.

Compounds on the reference map, across all species
Acetyl-CoA; L-Tryptophan; Anthranilate; 2-Oxoadipate; L-Kynurenine; Indolepyruvate; Acetoacetyl-CoA; Tryptamine; Indole; Glutaryl-CoA; 3-Hydroxyanthranilate; Indole-3-acetaldehyde; 5-Hydroxy-L-tryptophan; Serotonin; Crotonoyl-CoA; Indole-3-acetate; Indole-3-ethanol; N-Acetylserotonin; 7,8-Dihydroxykynurenate; (S)-3-Hydroxybutanoyl-CoA; 7,8-Dihydro-7,8-dihydroxykynurenate; 4-(2-Aminophenyl)-2,4-dioxobutanoate; Melatonin; 4-Hydroxy-2-quinolinecarboxylic acid; 2-Aminophenol; 2-Aminophenoxazin-3-one; N-Acetylisatin; 2-Aminomuconate; N-Acetylindoxyl; Xanthurenic acid; (Indol-3-yl)acetamide; L-Formylkynurenine; 2,3-Dihydroxyindole; Indole-3-acetaldehyde oxime; 3-Indoleacetonitrile; 3-Hydroxy-L-kynurenine; (Indol-3-yl)glycolaldehyde; gamma-Oxalocrotonate; 2-Formylaminobenzaldehyde; Quinolinate; 2-Aminomuconate semialdehyde; 2-Amino-3-carboxymuconate semialdehyde; 5-Hydroxyindoleacetaldehyde; 5-Hydroxyindoleacetate; 3-Hydroxykynurenamine; 4,8-Dihydroxyquinoline; 5-Hydroxykynurenamine; 4,6-Dihydroxyquinoline; Cinnavalininate; 5-(3'-Carboxy-3'-oxopropenyl)-4,6-dihydroxypicolinate; Formyl-N-acetyl-5-methoxykynurenamine; 6-Hydroxymelatonin; 3-Methylindolepyruvate; 4-(2-Amino-3-hydroxyphenyl)-2,4-dioxobutanoate; 5-Hydroxyindolepyruvate; Formyl-5-hydroxykynurenamine; 5-Hydroxy-N-formylkynurenine; 5-Hydroxykynurenine; 4-(2-Amino-5-hydroxyphenyl)-2,4-dioxobutanoate; Formylanthranilate; 5-(2'-Formylethyl)-4,6-dihydroxypicolinate; 5-(2'-Carboxyethyl)-4,6-dihydroxypicolinate; 5-(3'-Carboxy-3'-oxopropyl)-4,6-dihydroxypicolinate; Indoxyl; 5-Methoxytryptamine; 5-Methoxyindoleacetate; 6-Hydroxykynurenate; 8-Methoxykynurenate; 3-Methoxyanthranilate; 5-Hydroxyindoleacetylglycine; 3-Methyldioxyindole; 2-Formaminobenzoylacetate; Glucobrassicin; N-Methylserotonin; N-Methyltryptamine; Skatole; Picolinic acid; Indolylmethylthiohydroximate; Indolylmethyl-desulfoglucosinolate; S-(Indolylmethylthiohydroximoyl)-L-cysteine; N-Hydroxyl-tryptamine; (R)-(Indol-3-yl)lactate; 2-Oxoindole-3-acetate; Didemethylasterriquinone D

Related pathways
- Glycolysis / Gluconeogenesis; Benzoate degradation; Phenylalanine, tyrosine and tryptophan biosynthesis; Aminobenzoate degradation; Nicotinate and nicotinamide metabolism
